Metabolic pathways - Klebsiella pneumoniae subsp. pneumoniae MGH 78578 (serotype K52) (part 8 of 11)
KEGG pathway kpn01100
Organism: Klebsiella pneumoniae subsp. pneumoniae MGH 78578 (serotype K52) (Prokaryotes > Bacteria > Enterobacteria > Klebsiella)
Genes are placed on KEGG's reference pathway by orthology. The organism may not use every step.

Further reactions:
  Pyruvate <=> (R)-Lactate. (R)-Lactate + Quinone <=> Pyruvate + Hydroquinone (R11591, EC 1.1.5.12). Catalysed by D-lactate dehydrogenase (quinone): dld.
  Mercaptopyruvate <=> L-Cysteine. L-Cysteine + 2-Oxoglutarate <=> Mercaptopyruvate + Glutamate (R00896, EC 2.6.1.1). Catalysed by aspartate aminotransferase: aspC.
  Methylglyoxal <=> Hydroxyacetone. Methylglyoxal + NADPH + H+ <=> Hydroxyacetone + NADP+ (R02528, EC 1.1.1.-). Catalysed by NADP-dependent alcohol dehydrogenase: yqhD (KPN_03431).
  Phosphoenolpyruvate <=> Pyruvate. Nucleoside triphosphate + Pyruvate <=> NDP + Phosphoenolpyruvate (R02320, EC 2.7.1.40). Catalysed by pyruvate kinase: pykF, pykA.
  Oxaloacetate <=> L-Aspartate. L-Aspartate + H2O + Oxygen <=> Oxaloacetate + Ammonia + Hydrogen peroxide (R00357, EC 1.4.3.16). Catalysed by L-aspartate oxidase: nadB.
  Oxaloacetate <=> Pyruvate. Oxaloacetate + 2 Sodium cation <=> Pyruvate + CO2 + 2 Sodium cation (R12212, EC 7.2.4.2). Catalysed by oxaloacetate decarboxylase (Na+ extruding) subunit alpha: KPN_00031, KPN_00765, KPN_03637; oxaloacetate decarboxylase (Na+ extruding) subunit gamma: dcoC (KPN_00032); carboxybiotin decarboxylase: dcoB (KPN_00030), KPN_00766, KPN_03636.
  L-Threonine <=> L-Threonine O-3-phosphate. L-Threonine + ATP <=> L-Threonine O-3-phosphate + ADP (R06531, EC 2.7.1.177). Catalysed by L-threonine kinase: pduX (KPN_03223).
  L-Threonine O-3-phosphate <=> D-1-Aminopropan-2-ol O-phosphate. L-Threonine O-3-phosphate <=> D-1-Aminopropan-2-ol O-phosphate + CO2 (R06530, EC 4.1.1.81). Catalysed by threonine-phosphate decarboxylase: cobD (KPN_03224).
  2-Oxoglutarate <=> Succinyl-CoA. 2-Oxoglutarate + CoA + NAD+ <=> Succinyl-CoA + CO2 + NADH + H+ (R08549, EC 1.2.1.105). Catalysed by 2-oxoglutarate dehydrogenase E1 component: sucA; dihydrolipoyl dehydrogenase: lpdA; 2-oxoglutarate dehydrogenase E2 component (dihydrolipoamide succinyltransferase): sucB.
  D-Glutamate <=> D-Glutamine. D-Glutamine + H2O <=> D-Glutamate + Ammonia (R01579, EC 3.5.1.2). Catalysed by glutaminase: yneH.
  L-Glutamine <=> D-Glutamine (R00579, EC 5.1.1.10). Catalysed by amino-acid racemase: ygeA.
  Succinate semialdehyde <=> 2,4-Dihydroxyhept-2-enedioate. Succinate semialdehyde + Pyruvate <=> 2,4-Dihydroxyhept-2-enedioate (R01647, EC 4.1.2.52). Catalysed by 4-hydroxy-2-oxoheptanedioate aldolase: hpaI (KPN_04783).
  2-Hydroxy-2,4-pentadienoate <=> 2-Hydroxy-6-oxonona-2,4-diene-1,9-dioate. 2-Hydroxy-2,4-pentadienoate + Succinate <=> 2-Hydroxy-6-oxonona-2,4-diene-1,9-dioate + H2O (R02603, EC 3.7.1.14). Catalysed by 2-hydroxy-6-oxonona-2,4-dienedioate hydrolase: mhpC.
  2-Methylprop-2-enoyl-CoA <=> (S)-3-Hydroxyisobutyryl-CoA. 2-Methylprop-2-enoyl-CoA + H2O <=> (S)-3-Hydroxyisobutyryl-CoA (R04224, EC 4.2.1.17). Catalysed by enoyl-CoA hydratase: paaF; 3-hydroxyacyl-CoA dehydrogenase / enoyl-CoA hydratase / 3-hydroxybutyryl-CoA epimerase: yfcX; 3-hydroxyacyl-CoA dehydrogenase / enoyl-CoA hydratase / 3-hydroxybutyryl-CoA epimerase / enoyl-CoA isomerase: fadB.
  (S)-3-Hydroxyisobutyrate <=> (S)-Methylmalonate semialdehyde. (S)-3-Hydroxyisobutyrate + NAD+ <=> (S)-Methylmalonate semialdehyde + NADH + H+ (R05066, EC 1.1.1.31). Catalysed by 3-hydroxyisobutyrate dehydrogenase: KPN_01687.
  (S)-Methylmalonate semialdehyde <=> Propanoyl-CoA. (S)-Methylmalonate semialdehyde + CoA + NAD+ <=> Propanoyl-CoA + CO2 + NADH + H+ (R00935, EC 1.2.1.27). Catalysed by malonate-semialdehyde dehydrogenase (acetylating) / methylmalonate-semialdehyde dehydrogenase: KPN_04670.
  (S)-Methylmalonate semialdehyde <=> L-3-Aminoisobutanoate. L-3-Aminoisobutanoate + 2-Oxoglutarate <=> (S)-Methylmalonate semialdehyde + L-Glutamate (R04188, EC 2.6.1.22). Catalysed by 4-aminobutyrate aminotransferase / (S)-3-amino-2-methylpropionate transaminase / 5-aminovalerate transaminase: gabT.
  (9Z,12Z,15Z)-Octadecatrienoic acid <=> Phosphatidylcholine. Phosphatidylcholine + H2O <=> 1-Acyl-sn-glycero-3-phosphocholine + (9Z,12Z,15Z)-Octadecatrienoic acid (R07859, EC 3.1.1.4). Catalysed by phospholipase A1/A2: pldA (KPN_04316).
  (9Z,12Z,15Z)-Octadecatrienoic acid <=> Phosphatidylcholine. Phosphatidylcholine + H2O <=> 2-Acyl-sn-glycero-3-phosphocholine + (9Z,12Z,15Z)-Octadecatrienoic acid (R07860, EC 3.1.1.32). Catalysed by phospholipase A1/A2: pldA.
  D-Phenylalanine <=> Phenylpyruvate. D-Phenylalanine + H2O + Quinone <=> Phenylpyruvate + Ammonia + Hydroquinone (R01374, EC 1.4.5.1). Catalysed by D-amino-acid dehydrogenase: KPN_02172, dadA (KPN_02309).
  Phenylacetic acid <=> Phenylacetaldehyde. Phenylacetaldehyde + NAD+ + H2O <=> Phenylacetic acid + NADH + H+ (R02536, EC 1.2.1.39). Catalysed by phenylacetaldehyde dehydrogenase: KPN_00535, feaB (KPN_01455).
  L-Phenylalanine <=> N-Acetyl-L-phenylalanine. Acetyl-CoA + L-Phenylalanine <=> CoA + N-Acetyl-L-phenylalanine (R00693, EC 2.3.1.53). Catalysed by L-phenylalanine/L-methionine N-acetyltransferase: yhhY (KPN_03806).
  L-Phenylalanine <=> 2-Phenylacetamide. L-Phenylalanine + Oxygen <=> 2-Phenylacetamide + CO2 (R00698, EC 1.11.1.21). Catalysed by catalase-peroxidase: KPN_01819.
  4-Hydroxyphenylacetaldehyde <=> 4-Hydroxyphenylacetate. 4-Hydroxyphenylacetaldehyde + NAD+ + H2O <=> 4-Hydroxyphenylacetate + NADH + H+ (R02695, EC 1.2.1.39). Catalysed by phenylacetaldehyde dehydrogenase: KPN_00535, feaB.
  4-Hydroxyphenylacetate <=> 3,4-Dihydroxyphenylacetate. 4-Hydroxyphenylacetate + Oxygen + NADH + H+ <=> 3,4-Dihydroxyphenylacetate + NAD+ + H2O (R02698, EC 1.14.14.9). Catalysed by 4-hydroxyphenylacetate 3-monooxygenase: hpaB (KPN_04780); flavin reductase (NADH): hpaC.
  Mandelonitrile <=> Prunasin. Prunasin + H2O <=> Mandelonitrile + D-Glucose (R02558, EC 3.2.1.21). Catalysed by beta-glucosidase: bglX (KPN_02568).
  Prunasin <=> Amygdalin. Prunasin + D-Glucose <=> Amygdalin + H2O (R02985, EC 3.2.1.21). Catalysed by beta-glucosidase: bglX.
  Quercetin <=> Isoquercitrin. Isoquercitrin + H2O <=> Quercetin + beta-D-Glucose (R13065, EC 3.2.1.21). Catalysed by beta-glucosidase: bglX.
  4-Coumaryl alcohol <=> p-Hydroxyphenyl lignin (R04007, EC 1.11.1.21). Catalysed by catalase-peroxidase: KPN_01819.
  Coniferyl alcohol <=> Guaiacyl lignin (R02596, EC 1.11.1.21). Catalysed by catalase-peroxidase: KPN_01819.
  Sinapyl alcohol <=> Syringyl lignin (R03919, EC 1.11.1.21). Catalysed by catalase-peroxidase: KPN_01819.
  Itaconate <=> Itaconyl-CoA. ATP + Itaconate + CoA <=> ADP + Orthophosphate + Itaconyl-CoA (R02404, EC 6.2.1.5). Catalysed by succinyl-CoA synthetase alpha subunit: sucD; succinyl-CoA synthetase beta subunit: sucC.
  Glycerone phosphate <=> Methylglyoxal. Glycerone phosphate <=> Methylglyoxal + Orthophosphate (R01016, EC 4.2.3.3). Catalysed by methylglyoxal synthase: mgsA (KPN_00992).
  2-Deoxy-5-keto-D-gluconic acid 6-phosphate <=> 2-Deoxy-5-keto-D-gluconic acid. 2-Deoxy-5-keto-D-gluconic acid + ATP <=> 2-Deoxy-5-keto-D-gluconic acid 6-phosphate + ADP (R05661, EC 2.7.1.92). Catalysed by 5-dehydro-2-deoxygluconokinase: KPN_04673.
  D-Ribulose 5-phosphate <=> D-Ribulose. ATP + D-Ribulose <=> ADP + D-Ribulose 5-phosphate (R01526, EC 2.7.1.16, 2.7.1.47). Catalysed by L-ribulokinase: araB (KPN_00062); D-ribulokinase: KPN_02547.
  D-Ribulose <=> Ribitol. Ribitol + NAD+ <=> D-Ribulose + NADH + H+ (R01895, EC 1.1.1.56). Catalysed by ribitol 2-dehydrogenase: KPN_02546.
  GTP <=> GMP. GTP + H2O <=> GMP + Diphosphate (R00426, EC 3.6.1.9). Catalysed by nucleoside triphosphate diphosphatase: mazG.
  GTP <=> Guanosine 3'-diphosphate 5'-triphosphate. ATP + GTP <=> AMP + Guanosine 3'-diphosphate 5'-triphosphate (R00429, EC 2.7.6.5). Catalysed by GTP pyrophosphokinase: relA (KPN_03126); GTP diphosphokinase / guanosine-3',5'-bis(diphosphate) 3'-diphosphatase: spoT (KPN_03998).
  Guanosine 3'-diphosphate 5'-triphosphate <=> Guanosine 3',5'-bis(diphosphate). Guanosine 3'-diphosphate 5'-triphosphate + H2O <=> Guanosine 3',5'-bis(diphosphate) + Orthophosphate (R03409, EC 3.6.1.11, 3.6.1.40). Catalysed by exopolyphosphatase / guanosine-5'-triphosphate,3'-diphosphate pyrophosphatase: ppx (KPN_02827), gppA (KPN_04280).
  Guanosine 3',5'-bis(diphosphate) <=> GDP. Guanosine 3',5'-bis(diphosphate) + H2O <=> GDP + Diphosphate (R00336, EC 3.1.7.2). Catalysed by GTP diphosphokinase / guanosine-3',5'-bis(diphosphate) 3'-diphosphatase: spoT.
  GDP <=> GTP. GTP + Pyruvate <=> GDP + Phosphoenolpyruvate (R00430, EC 2.7.1.40). Catalysed by pyruvate kinase: pykF, pykA.
  GTP <=> 3',5'-Cyclic GMP. GTP <=> 3',5'-Cyclic GMP + Diphosphate (R00434, EC 4.6.1.1). Catalysed by adenylate cyclase, class 1: cyaA (KPN_04305).
  GMP <=> Guanosine. ATP + Guanosine <=> ADP + GMP (R01228, EC 2.7.1.73). Catalysed by inosine kinase: gsk (KPN_00458).
  Guanine <=> GMP. GMP + Diphosphate <=> Guanine + 5-Phospho-alpha-D-ribose 1-diphosphate (R01229, EC 2.4.2.22, 2.4.2.8). Catalysed by hypoxanthine phosphoribosyltransferase: hpt (KPN_00133); xanthine phosphoribosyltransferase: gpt (KPN_00250).
  Xanthine <=> Xanthosine 5'-phosphate. Xanthosine 5'-phosphate + Diphosphate <=> Xanthine + 5-Phospho-alpha-D-ribose 1-diphosphate (R02142, EC 2.4.2.22, 2.4.2.8). Catalysed by hypoxanthine phosphoribosyltransferase: hpt; xanthine phosphoribosyltransferase: gpt.
  Xanthosine 5'-phosphate <=> Xanthosine. Xanthosine 5'-phosphate + H2O <=> Xanthosine + Orthophosphate (R02719, EC 3.1.3.5). Catalysed by 5'-nucleotidase: nagD; 5'/3'-nucleotidase: surE; 5'-nucleotidase / UDP-sugar diphosphatase: ushA.
  Xanthosine <=> Xanthine. Xanthosine + Orthophosphate <=> Xanthine + alpha-D-Ribose 1-phosphate (R02297, EC 2.4.2.1). Catalysed by purine-nucleoside phosphorylase: deoD; purine/pyrimidine-nucleoside phosphorylase: yaiE.
  dGTP <=> dGMP. dGTP + H2O <=> dGMP + Diphosphate (R01855, EC 3.6.1.-). Catalysed by XTP/dITP diphosphohydrolase: yggV (KPN_03388).
  dGTP <=> Deoxyguanosine. dGTP + H2O <=> Deoxyguanosine + Triphosphate (R01856, EC 3.1.5.1). Catalysed by dGTPase: dgt (KPN_00175).
  Deoxyguanosine <=> dGMP. dGMP + H2O <=> Deoxyguanosine + Orthophosphate (R01968, EC 3.1.3.5, 3.1.3.89). Catalysed by 5'-nucleotidase: nagD; 5'/3'-nucleotidase: surE; 5'-deoxynucleotidase: yfbR (KPN_02681); 5'-nucleotidase / UDP-sugar diphosphatase: ushA.
  Deoxyguanosine <=> Guanine. Deoxyguanosine + Orthophosphate <=> Guanine + 2-Deoxy-D-ribose 1-phosphate (R01969, EC 2.4.2.1). Catalysed by purine-nucleoside phosphorylase: deoD.
  GTP <=> dGTP. GTP + Formate <=> dGTP + CO2 + H2O (R11633, EC 1.1.98.6). Catalysed by ribonucleoside-triphosphate reductase (formate): nrdD (KPN_04646).
  Dihydrofolate <=> Folate. Dihydrofolate + NAD+ <=> Folate + NADH + H+ (R02235, EC 1.5.1.3). Catalysed by dihydrofolate reductase: folA, KPN_pKPN5p08198.
  Folate <=> Tetrahydrofolate. Tetrahydrofolate + 2 NAD+ <=> Folate + 2 NADH + 2 H+ (R00937, EC 1.5.1.3). Catalysed by dihydrofolate reductase: folA, KPN_pKPN5p08198.
  Tetrahydrofolate <=> 10-Formyltetrahydrofolate. 10-Formyltetrahydrofolate + H2O <=> Formate + Tetrahydrofolate (R00944, EC 3.5.1.10). Catalysed by formyltetrahydrofolate deformylase: purU (KPN_02206).
  Folinic acid <=> 5,10-Methenyltetrahydrofolate. ATP + Folinic acid + H+ <=> ADP + Orthophosphate + 5,10-Methenyltetrahydrofolate (R02301, EC 6.3.3.2). Catalysed by 5-formyltetrahydrofolate cyclo-ligase: ygfA (KPN_03347).
  Tetrahydrofolate <=> 10-Formyltetrahydrofolate. L-Methionyl-tRNA + 10-Formyltetrahydrofolate <=> Tetrahydrofolate + N-Formylmethionyl-tRNA (R03940, EC 2.1.2.9). Catalysed by methionyl-tRNA formyltransferase: fmt (KPN_03688).
  Tetrahydrofolate <=> 5,10-Methenyltetrahydrofolate. 5'-Phosphoribosylglycinamide + 5,10-Methenyltetrahydrofolate + H2O <=> 5'-Phosphoribosyl-N-formylglycinamide + Tetrahydrofolate (R04326, EC 2.1.2.2). Catalysed by phosphoribosylglycinamide formyltransferase 1: purN.
  Folate <=> Tetrahydrofolate. Tetrahydrofolate + 2 NADP+ <=> Folate + 2 NADPH + 2 H+ (R00940, EC 1.5.1.3). Catalysed by dihydrofolate reductase: folA, KPN_pKPN5p08198.
  Dihydrofolate <=> Folate. Dihydrofolate + NADP+ <=> Folate + NADPH + H+ (R02236, EC 1.5.1.3). Catalysed by dihydrofolate reductase: folA, KPN_pKPN5p08198.
  Thiosulfate <=> Sulfite. Thiosulfate + Cyanide ion <=> Sulfite + Thiocyanate (R01931, EC 2.8.1.1). Catalysed by thiosulfate/3-mercaptopyruvate sulfurtransferase: sseA; thiosulfate sulfurtransferase: glpE (KPN_03791).
  P1,P4-Bis(5'-adenosyl)tetraphosphate <=> ADP. P1,P4-Bis(5'-adenosyl)tetraphosphate + H2O <=> 2 ADP (R00125, EC 3.6.1.41). Catalysed by bis(5'-nucleosyl)-tetraphosphatase (symmetrical): apaH (KPN_00046).
  AMP <=> Adenine. AMP + H2O <=> Adenine + D-Ribose 5-phosphate (R00182, EC 3.2.2.4). Catalysed by AMP nucleosidase: amn (KPN_02445); pyrimidine/purine-5'-nucleotide nucleosidase: ygdH (KPN_03138).
  Adenosine <=> Adenine. Adenosine + Orthophosphate <=> Adenine + alpha-D-Ribose 1-phosphate (R01561, EC 2.4.2.1). Catalysed by purine-nucleoside phosphorylase: deoD; purine-nucleoside/S-methyl-5'-thioadenosine phosphorylase / adenosine deaminase: KPN_02115, r'rH; purine/pyrimidine-nucleoside phosphorylase: yaiE.
  AMP <=> Adenine. AMP + Diphosphate <=> Adenine + 5-Phospho-alpha-D-ribose 1-diphosphate (R00190, EC 2.4.2.7). Catalysed by adenine phosphoribosyltransferase: apt (KPN_00451).
  ATP <=> AMP. ATP + H2O <=> AMP + Diphosphate (R00087, EC 3.6.1.9). Catalysed by nucleoside triphosphate diphosphatase: mazG.
  ATP <=> 3',5'-Cyclic AMP. ATP <=> 3',5'-Cyclic AMP + Diphosphate (R00089, EC 4.6.1.1). Catalysed by adenylate cyclase, class 1: cyaA.
  3',5'-Cyclic AMP <=> AMP. 3',5'-Cyclic AMP + H2O <=> AMP (R00191, EC 3.1.4.53). Catalysed by 3',5'-cyclic-AMP phosphodiesterase: cpdA (KPN_03446), KPN_04680.
  dATP <=> dADP. dATP + Pyruvate <=> dADP + Phosphoenolpyruvate (R01138, EC 2.7.1.40). Catalysed by pyruvate kinase: pykF, pykA.
  dADP <=> dAMP. ATP + dAMP <=> ADP + dADP (R01547, EC 2.7.4.3). Catalysed by adenylate kinase: adk.
  dAMP <=> Deoxyadenosine. dAMP + H2O <=> Deoxyadenosine + Orthophosphate (R02088, EC 3.1.3.5, 3.1.3.89). Catalysed by 5'-nucleotidase: nagD; 5'/3'-nucleotidase: surE; 5'-deoxynucleotidase: yfbR; 5'-nucleotidase / UDP-sugar diphosphatase: ushA.
  Deoxyadenosine <=> Deoxyinosine. Deoxyadenosine + H2O <=> Deoxyinosine + Ammonia (R02556, EC 3.5.4.4). Catalysed by adenosine deaminase: add.
  Deoxyadenosine <=> Adenine. Deoxyadenosine + Orthophosphate <=> Adenine + 2-Deoxy-D-ribose 1-phosphate (R02557, EC 2.4.2.1). Catalysed by purine-nucleoside phosphorylase: deoD.
  ATP <=> dATP. ATP + Formate <=> dATP + CO2 + H2O (R11634, EC 1.1.98.6). Catalysed by ribonucleoside-triphosphate reductase (formate): nrdD.
  Methanesulfonic acid <=> Sulfite. Methanesulfonic acid + Reduced FMN + Oxygen <=> FMN + Sulfite + H2O + Formaldehyde (R10206, EC 1.14.14.34, 1.14.14.5). Catalysed by FMN reductase: ssuE (KPN_00973); alkanesulfonate monooxygenase: ssuD (KPN_00971), KPN_02111, KPN_03147.
  Dimethyl sulfide <=> Dimethyl sulfoxide. Dimethyl sulfide + Menaquinone + H2O <=> Dimethyl sulfoxide + Menaquinol (R09501, EC 1.8.5.3). Catalysed by anaerobic dimethyl sulfoxide reductase subunit A: dmsA (KPN_00926); anaerobic dimethyl sulfoxide reductase subunit B: dmsB (KPN_00927), dmsB (KPN_01579); anaerobic dimethyl sulfoxide reductase subunit C: dmsC (KPN_00928).
  L-Methionine <=> L-Methionine S-oxide. L-Methionine + Thioredoxin disulfide + H2O <=> L-Methionine S-oxide + Thioredoxin (R02025, EC 1.8.4.14). Catalysed by L-methionine (R)-S-oxide reductase: yebR (KPN_02348).
  Cob(I)yrinate a,c diamide <=> Adenosyl cobyrinate a,c diamide. Cob(I)yrinate a,c diamide + ATP <=> Adenosyl cobyrinate a,c diamide + Triphosphate (R05220, EC 2.5.1.17). Catalysed by cob(I)alamin adenosyltransferase: orfW; cob(I)alamin adenosyltransferase: btuR.
  1-(5'-Phosphoribosyl)-5-amino-4-imidazolecarboxamide <=> 5-Amino-4-imidazolecarboxyamide. 1-(5'-Phosphoribosyl)-5-amino-4-imidazolecarboxamide + Diphosphate <=> 5-Amino-4-imidazolecarboxyamide + 5-Phospho-alpha-D-ribose 1-diphosphate (R04378, EC 2.4.2.7). Catalysed by adenine phosphoribosyltransferase: apt.
  IMP <=> Inosine. ATP + Inosine <=> ADP + IMP (R01131, EC 2.7.1.73). Catalysed by inosine kinase: gsk.
  Hypoxanthine <=> Adenine. Adenine + H2O <=> Hypoxanthine + Ammonia (R01244, EC 3.5.4.2). Catalysed by adenine deaminase: ade (KPN_02554).
  Hypoxanthine <=> Deoxyinosine. Deoxyinosine + Orthophosphate <=> Hypoxanthine + 2-Deoxy-D-ribose 1-phosphate (R02748, EC 2.4.2.1). Catalysed by purine-nucleoside phosphorylase: deoD.
  IMP <=> Hypoxanthine. IMP + Diphosphate <=> Hypoxanthine + 5-Phospho-alpha-D-ribose 1-diphosphate (R01132, EC 2.4.2.8). Catalysed by hypoxanthine phosphoribosyltransferase: hpt.
  IMP <=> GMP. IMP + Ammonia + NADP+ <=> GMP + NADPH + H+ (R01134, EC 1.7.1.7). Catalysed by GMP reductase: guaC (KPN_00107).
  Dimethylallyl diphosphate <=> tRNA containing 6-isopentenyladenosine. Dimethylallyl diphosphate + tRNA adenine <=> Diphosphate + tRNA containing 6-isopentenyladenosine (R01122, EC 2.5.1.75). Catalysed by tRNA dimethylallyltransferase: miaA (KPN_04569).
  3-Methyl-2-oxobutanoic acid <=> L-Valine. L-Valine + Pyruvate <=> 3-Methyl-2-oxobutanoic acid + L-Alanine (R01215, EC 2.6.1.66). Catalysed by valine--pyruvate aminotransferase: avtA (KPN_03936); alanine-synthesizing transaminase: yfbQ.
  2-Oxobutanoate <=> Propanoyl-CoA. 2-Oxobutanoate + CoA <=> Propanoyl-CoA + Formate (R06987, EC 2.3.1.54). Catalysed by formate C-acetyltransferase: pflB, tdcE.
  alpha-D-Glucose <=> D-Fructose (R00878, EC 5.3.1.5). Catalysed by xylose isomerase: xylA (KPN_03929), KPN_04723.
  D-Fructose <=> D-Fructose 6-phosphate. ATP + D-Fructose <=> ADP + D-Fructose 6-phosphate (R00760, EC 2.7.1.4). Catalysed by fructokinase: yajF (KPN_00337), KPN_00516, KPN_03076.
  D-Fructose 1-phosphate <=> Glycerone phosphate. D-Fructose 1-phosphate <=> Glycerone phosphate + D-Glyceraldehyde (R02568, EC 4.1.2.13). Catalysed by fructose-bisphosphate aldolase, class II: KPN_00349, fbaA, KPN_04196; fructose-bisphosphate aldolase, class I: fbaB.
  D-Fructose 1-phosphate <=> D-Fructose 1,6-bisphosphate. ATP + D-Fructose 1-phosphate <=> ADP + D-Fructose 1,6-bisphosphate (R13203, EC 2.7.1.56). Catalysed by 1-phosphofructokinase: fruK (KPN_02599).
  D-Mannose <=> D-Mannose 6-phosphate. Protein N(pi)-phospho-L-histidine + D-Mannose <=> Protein histidine + D-Mannose 6-phosphate (R02630, EC 2.7.1.191). Catalysed by mannose PTS system EIIA component: KPN_00552; mannose PTS system EIIAB component: manX (KPN_02333); mannose PTS system EIIC component: manY (KPN_02334); mannose PTS system EIID component: manZ (KPN_02335).
  D-Fructose <=> D-Fructose 1-phosphate. Protein N(pi)-phospho-L-histidine + D-Fructose <=> Protein histidine + D-Fructose 1-phosphate (R03232, EC 2.7.1.202). Catalysed by fructose PTS system EIIA component: KPN_01743; fructose PTS system EIIB component: KPN_01742; fructose PTS system EIIBC or EIIC component: KPN_01741, fruA (KPN_02598), fruA (KPN_03545).
  alpha-D-Glucose <=> beta-D-Glucose (R01602, EC 5.1.3.3). Catalysed by aldose 1-epimerase: galM.
  beta-D-Glucose <=> beta-D-Glucose 6-phosphate. ATP + beta-D-Glucose <=> ADP + beta-D-Glucose 6-phosphate (R01600, EC 2.7.1.2). Catalysed by glucokinase: glk.
  alpha-D-Glucose 6-phosphate <=> alpha-D-Glucose. Protein N(pi)-phospho-L-histidine + D-Glucose <=> Protein histidine + alpha-D-Glucose 6-phosphate (R02738, EC 2.7.1.199). Catalysed by sugar PTS system EIIA component: crr (KPN_02764); glucose PTS system EIICB or EIICBA component: ptsG (KPN_01099); maltose/glucose PTS system EIICB component: malX (KPN_01512); glucose PTS system EIICBA or EIICB component: KPN_02960.
  CTP <=> CMP. CTP + H2O <=> CMP + Diphosphate (R00515, EC 3.6.1.65, 3.6.1.9, 3.6.1.-). Catalysed by nucleoside triphosphate diphosphatase: mazG; nucleoside triphosphate pyrophosphatase: maf (KPN_03656); (d)CTP diphosphatase: nudG (KPN_01211).
  CMP <=> Cytosine. CMP + H2O <=> Cytosine + D-Ribose 5-phosphate (R00510, EC 3.2.2.10). Catalysed by pyrimidine/purine-5'-nucleotide nucleosidase: ygdH.
  CMP <=> Cytidine. CMP + H2O <=> Cytidine + Orthophosphate (R00511, EC 3.1.3.5, 3.1.3.-). Catalysed by 5'-nucleotidase: nagD; 5'/3'-nucleotidase: surE; pyrimidine 5'-nucleotidase: yjjG (KPN_04830); 5'-nucleotidase / UDP-sugar diphosphatase: ushA.
  Cytidine <=> Uridine. Cytidine + H2O <=> Uridine + Ammonia (R01878, EC 3.5.4.5). Catalysed by cytidine deaminase: cdd (KPN_02584).
  Uridine <=> Uracil. Uridine + H2O <=> Uracil + D-Ribose (R01080, EC 3.2.2.3, 3.2.2.8). Catalysed by pyrimidine-specific ribonucleoside hydrolase: KPN_01912; non-specific riboncleoside hydrolase: rihC (KPN_00025).
  Uracil <=> Cytosine. Cytosine + H2O <=> Uracil + Ammonia (R00974, EC 3.5.4.1). Catalysed by cytosine/creatinine deaminase: KPN_00632, KPN_02036, codA (KPN_03751).
  Cytidine <=> Cytosine. Cytidine + H2O <=> Cytosine + D-Ribose (R02137, EC 3.2.2.8). Catalysed by pyrimidine-specific ribonucleoside hydrolase: KPN_01912; non-specific riboncleoside hydrolase: rihC.
  Cytidine <=> Cytosine. Cytidine + Orthophosphate <=> Cytosine + alpha-D-Ribose 1-phosphate (R02296, EC 2.4.2.2). Catalysed by purine/pyrimidine-nucleoside phosphorylase: yaiE.
  CMP <=> Cytidine. ATP + Cytidine <=> ADP + CMP (R00513, EC 2.7.1.48). Catalysed by uridine kinase: udk (KPN_02519).
  CMP <=> Cytidine. UTP + Cytidine <=> UDP + CMP (R00516). Catalysed by uridine kinase: udk.
  CMP <=> Cytidine. GTP + Cytidine <=> GDP + CMP (R00517, EC 2.7.1.48). Catalysed by uridine kinase: udk.
  CMP <=> Cytidine. dATP + Cytidine <=> dADP + CMP (R01548). Catalysed by uridine kinase: udk.
  CMP <=> Cytidine. dGTP + Cytidine <=> dGDP + CMP (R02091). Catalysed by uridine kinase: udk.
  CMP <=> Cytidine. dCTP + Cytidine <=> dCDP + CMP (R02371). Catalysed by uridine kinase: udk.
  CMP <=> Cytidine. dUTP + Cytidine <=> dUDP + CMP (R02372). Catalysed by uridine kinase: udk.
  CDP <=> CMP. ATP + CMP <=> ADP + CDP (R00512, EC 2.7.4.25). Catalysed by CMP/dCMP kinase: cmk (KPN_00937).
  dCTP <=> dCMP. dCTP + H2O <=> dCMP + Diphosphate (R01668, EC 3.6.1.65). Catalysed by (d)CTP diphosphatase: nudG.
  dCTP <=> dUTP. dCTP + H2O <=> dUTP + Ammonia (R02325, EC 3.5.4.13). Catalysed by dCTP deaminase: dcd (KPN_02518).
  dUDP <=> dUMP. ATP + dUMP <=> ADP + dUDP (R02098, EC 2.7.4.9). Catalysed by dTMP kinase: tmk.
  dUTP <=> UTP. UTP + Formate <=> dUTP + CO2 + H2O (R11635, EC 1.1.98.6). Catalysed by ribonucleoside-triphosphate reductase (formate): nrdD.
  CTP <=> dCTP. CTP + Formate <=> dCTP + CO2 + H2O (R11636, EC 1.1.98.6). Catalysed by ribonucleoside-triphosphate reductase (formate): nrdD.
  Glutaconyl-1-CoA <=> Crotonoyl-CoA. Glutaconyl-1-CoA <=> Crotonoyl-CoA + CO2 (R03028, EC 1.3.8.6, 7.2.4.5). Catalysed by carboxybiotin decarboxylase: dcoB, KPN_00766, KPN_03636.
  Cadaverine <=> 5-Aminopentanal. Cadaverine + H2O + Oxygen <=> 5-Aminopentanal + Ammonia + Hydrogen peroxide (R06740, EC 1.4.3.21). Catalysed by primary-amine oxidase: tynA (KPN_01467).
  L-Serine <=> D-Serine (R00589, EC 5.1.1.10). Catalysed by amino-acid racemase: ygeA.
  D-Serine <=> Pyruvate. D-Serine <=> Pyruvate + Ammonia (R00221, EC 4.3.1.18). Catalysed by D-serine dehydratase: dsdA (KPN_04081).
  L-Serine <=> Dehydroalanine. L-Serine <=> Dehydroalanine + H2O (R00590, EC 4.3.1.17). Catalysed by L-serine dehydratase: sdaA, sdaB.
  L-Serine <=> L-Cysteine. L-Serine + Hydrogen sulfide <=> L-Cysteine + H2O (R00891, EC 4.2.1.22). Catalysed by cystathionine beta-synthase: KPN_03409.
  L-Serine <=> 5,10-Methylenetetrahydromethanopterin. L-Serine + 5,6,7,8-Tetrahydromethanopterin <=> 5,10-Methylenetetrahydromethanopterin + Glycine + H2O (R09099, EC 2.1.2.1). Catalysed by glycine hydroxymethyltransferase: glyA.
  D-Glycerate <=> 2-Hydroxy-3-oxopropanoate. D-Glycerate + NAD+ <=> 2-Hydroxy-3-oxopropanoate + NADH + H+ (R01745, EC 1.1.1.60). Catalysed by 2-hydroxy-3-oxopropionate reductase: garR (KPN_03537).
  D-Glycerate <=> 2-Hydroxy-3-oxopropanoate. D-Glycerate + NADP+ <=> 2-Hydroxy-3-oxopropanoate + NADPH + H+ (R01747, EC 1.1.1.60). Catalysed by 2-hydroxy-3-oxopropionate reductase: garR.
  Chitin <=> N-Acetyl-D-glucosamine. Chitin + H2O <=> N-Acetyl-D-glucosamine + Chitin (R01206, EC 3.2.1.14). Catalysed by chitinase: KPN_01201.
  Chitin <=> Chitobiose. Chitin + H2O <=> Chitobiose + Chitin (R02334, EC 3.2.1.14). Catalysed by chitinase: KPN_01201.
  Chitobiose <=> N-Acetyl-D-glucosamine. Chitobiose + H2O <=> 2 N-Acetyl-D-glucosamine (R00022, EC 3.2.1.52). Catalysed by beta-N-acetylhexosaminidase: nagZ (KPN_01104).
  Uroporphyrinogen I <=> Coproporphyrinogen I. Uroporphyrinogen I <=> Coproporphyrinogen I + 4 CO2 (R04972, EC 4.1.1.37). Catalysed by uroporphyrinogen decarboxylase: hemE.
  Heme <=> Heme O. Heme + H2O + trans,trans-Farnesyl diphosphate <=> Heme O + Diphosphate (R07411, EC 2.5.1.141). Catalysed by heme o synthase: cyoE (KPN_00390).
  Hydroxyproline <=> L-1-Pyrroline-3-hydroxy-5-carboxylate. Hydroxyproline + NAD+ <=> L-1-Pyrroline-3-hydroxy-5-carboxylate + NADH + H+ (R03291, EC 1.5.1.2). Catalysed by pyrroline-5-carboxylate reductase: proC.
  Hydroxyproline <=> L-1-Pyrroline-3-hydroxy-5-carboxylate. Hydroxyproline + NADP+ <=> L-1-Pyrroline-3-hydroxy-5-carboxylate + NADPH + H+ (R03293, EC 1.5.1.2). Catalysed by pyrroline-5-carboxylate reductase: proC.
  alpha-D-Ribose 1-phosphate <=> D-Ribose 5-phosphate (R01057, EC 5.4.2.2, 5.4.2.7). Catalysed by phosphoglucomutase: pgm; phosphopentomutase: deoB (KPN_04839).
  UMP <=> UTP. UTP + H2O <=> UMP + Diphosphate (R00662, EC 3.6.1.9, 3.6.1.-). Catalysed by nucleoside triphosphate diphosphatase: mazG; nucleoside triphosphate pyrophosphatase: maf; UTP pyrophosphatase: ygjP (KPN_03514).
  UMP <=> Uridine. UMP + H2O <=> Uridine + Orthophosphate (R00963, EC 3.1.3.5, 3.1.3.-). Catalysed by 5'-nucleotidase: nagD; 5'/3'-nucleotidase: surE; pyrimidine 5'-nucleotidase: yjjG; 5'-nucleotidase / UDP-sugar diphosphatase: ushA.
  UMP <=> Uracil. UMP + Diphosphate <=> Uracil + 5-Phospho-alpha-D-ribose 1-diphosphate (R00966, EC 2.4.2.9). Catalysed by uracil phosphoribosyltransferase: upp (KPN_02821).
  UMP <=> Uridine. UTP + Uridine <=> UDP + UMP (R00967). Catalysed by uridine kinase: udk.
  UMP <=> Uridine. GTP + Uridine <=> GDP + UMP (R00968, EC 2.7.1.48). Catalysed by uridine kinase: udk.
  UMP <=> Uridine. ITP + Uridine <=> IDP + UMP (R00970). Catalysed by uridine kinase: udk.
  UMP <=> Uridine. dGTP + Uridine <=> dGDP + UMP (R01880). Catalysed by uridine kinase: udk.
  UMP <=> Uridine. dTTP + Uridine <=> dTDP + UMP (R02097). Catalysed by uridine kinase: udk.
  UMP <=> Uridine. dCTP + Uridine <=> dCDP + UMP (R02327). Catalysed by uridine kinase: udk.
  UMP <=> Uridine. dUTP + Uridine <=> dUDP + UMP (R02332). Catalysed by uridine kinase: udk.
  UMP <=> Uracil. UMP + H2O <=> Uracil + D-Ribose 5-phosphate (R12955, EC 3.2.2.10). Catalysed by pyrimidine/purine-5'-nucleotide nucleosidase: ygdH.
  Riboflavin <=> FMN. FMN + H2O <=> Riboflavin + Orthophosphate (R00548, EC 3.1.3.102, 3.1.3.2). Catalysed by 4-phytase / acid phosphatase: KPN_00628; acid phosphatase (class B): aphA (KPN_04442); acid phosphatase (class A): phoC (KPN_01206); FMN hydrolase / 5-amino-6-(5-phospho-D-ribitylamino)uracil phosphatase: ybjI; FMN hydrolase / 5-amino-6-(5-phospho-D-ribitylamino)uracil phosphatase: yigB.
  Thiamin diphosphate <=> Thiamin monophosphate. Thiamin diphosphate + H2O <=> Thiamin monophosphate + Orthophosphate (R00615, EC 3.6.1.-). Catalysed by ribosome biogenesis GTPase / thiamine phosphate phosphatase: yjeQ.
  Thiamin diphosphate <=> Thiamin triphosphate. Thiamin diphosphate + ADP <=> Thiamin triphosphate + AMP (R11319, EC 2.7.4.3). Catalysed by adenylate kinase: adk.
  Inositol 1-phosphate <=> myo-Inositol. Inositol 1-phosphate + H2O <=> myo-Inositol + Orthophosphate (R01185, EC 3.1.3.25). Catalysed by myo-inositol-1(or 4)-monophosphatase: KPN_00630, suhB, KPN_04453.
  myo-Inositol <=> 2,4,6/3,5-Pentahydroxycyclohexanone. myo-Inositol + NAD+ <=> 2,4,6/3,5-Pentahydroxycyclohexanone + NADH + H+ (R01183, EC 1.1.1.18). Catalysed by myo-inositol 2-dehydrogenase / D-chiro-inositol 1-dehydrogenase: KPN_00507, KPN_04675.
